Path2Models BMID000000142236: Nicotinate and nicotinamide metabolism
Organism: Listeria monocytogenes serotype 7 str. SLCC2482
17 reactions and 12 genes.
The model assigns no subsystems; reactions are grouped by the KEGG pathway of their KEGG reaction, so a group may be only a fragment of its pathway. Arrows are two-way because the pipeline did not curate directions.

1. L-aspartate:oxygen oxidoreductase (MNXR55085_i), EC 1.4.3.16
   H(+) + hydrogen peroxide + Iminoaspartate ⇌ dioxygen + L-aspartate(1-)  (intracellular)
   Genes: LMOSLCC2482_2079
   KEGG R00481

2. L-aspartate:NADP+ oxidoreductase (deaminating) (MNXR60407_i), EC 1.4.1.21
   H(+) + H(+) + Iminoaspartate + NADPH ⇌ L-aspartate(1-) + NADP(+)  (intracellular)
   Genes: LMOSLCC2482_2079
   KEGG R07407

3. L-aspartate:NAD+ oxidoreductase (deaminating) (MNXR55081_i), EC 1.4.1.21
   H(+) + H(+) + NADH(2-) + Iminoaspartate ⇌ L-aspartate(1-) + NAD(+)  (intracellular)
   Genes: LMOSLCC2482_2079
   KEGG R07410

4. deamido-NAD+:ammonia ligase (AMP-forming) (MNXR3769_i), EC 6.3.1.5, 6.3.5.1
   H(+) + diphosphate(3-) + AMP + NAD(+) ⇌ NH4(+) + ATP + deamido-NAD(2-)  (intracellular)
   Genes: LMOSLCC2482_1137
   KEGG R00189

5. ATP:nicotinamide-nucleotide adenylyltransferase (MNXR3836_i), EC 2.7.7.1, 2.7.7.18
   H(+) + nicotinate beta-D-ribonucleotide + ATP ⇌ diphosphate(3-) + deamido-NAD(2-)  (intracellular)
   Genes: LMOSLCC2482_1543
   KEGG R03005

6. Deamido-NAD+:L-glutamine amido-ligase (AMP-forming) (MNXR33034_i), EC 6.3.1.5, 6.3.5.1
   H2O + ATP + deamido-NAD(2-) + L-glutamine zwitterion ⇌ H(+) + diphosphate(3-) + AMP + NAD(+) + L-glutamate  (intracellular)
   Genes: LMOSLCC2482_1137
   KEGG R00257

7. ATP:nicotinamide-nucleotide adenylyltransferase (MNXR3827_i), EC 2.7.7.1, 2.7.7.18
   H(+) + ATP + beta-nicotinamide D-ribonucleotide ⇌ diphosphate(3-) + NAD(+)  (intracellular)
   Genes: LMOSLCC2482_1543
   KEGG R00137

8. ATP:NAD+ 2'-phosphotransferase (MNXR3759_i), EC 2.7.1.23
   H(+) + NADP(+) + ADP ⇌ ATP + NAD(+)  (intracellular)
   Genes: LMOSLCC2482_1014 or LMOSLCC2482_1644
   KEGG R00104

9. NADPH:NAD+ oxidoreductase (MNXR3771_i), EC 1.6.1.1, 1.6.1.2
   NADPH + NAD(+) ⇌ NADH(2-) + NADP(+)  (intracellular)
   Genes: LMOSLCC2482_1014 or LMOSLCC2482_1644
   KEGG R00112

10. Nicotinate-nucleotide:pyrophosphate phosphoribosyltransferase (carboxylating) (MNXR55770_i), EC 2.4.2.19
   2 H(+) + 5-phosphoribosyl diphosphate + quinolinate(2-) ⇌ diphosphate(3-) + CO(2) + nicotinate beta-D-ribonucleotide  (intracellular)
   Genes: LMOSLCC2482_2080
   KEGG R03348

11. Nicotinate D-ribonucleotide phosphohydrolase (MNXR3870_i), EC 3.1.3.5
   nicotinate beta-D-ribonucleotide + H2O ⇌ beta-D-ribosylnicotinate + phosphate  (intracellular)
   Genes: LMOSLCC2482_0143
   KEGG R03346

12. Nicotinate D-ribonucleoside:orthophosphate ribosyltransferase (MNXR3856_i), EC 2.4.2.1
   H(+) + nicotinate + alpha-D-ribose 1-phosphate(2-) ⇌ beta-D-ribosylnicotinate + phosphate  (intracellular)
   Genes: LMOSLCC2482_1918 or LMOSLCC2482_2016
   KEGG R02295

13. Nicotinate D-ribonucleotide:diphosphate phosphoribosyltransferase (MNXR55749_i), EC 2.4.2.11
   H(+) + nicotinate + 5-phosphoribosyl diphosphate ⇌ diphosphate(3-) + nicotinate beta-D-ribonucleotide  (intracellular)
   Genes: LMOSLCC2482_1136
   KEGG R01724

14. Nicotinamide amidohydrolase (MNXR3835_i), EC 3.5.1.19
   H2O + nicotinamide ⇌ NH4(+) + nicotinate  (intracellular)
   Genes: LMOSLCC2482_2576
   KEGG R01268

15. glycerone phosphate:iminosuccinate alkyltransferase (cyclizing) (MNXR55871_i), EC 2.5.1.72
   Iminoaspartate + glycerone phosphate ⇌ 2 H2O + quinolinate(2-) + phosphate  (intracellular)
   Genes: LMOSLCC2482_2081
   KEGG R04292

16. Nicotinamide ribonucleotide phosphohydrolase (MNXR15016_i), EC 3.1.3.5
   H2O + beta-nicotinamide D-ribonucleotide ⇌ beta-nicotinamide D-riboside + phosphate  (intracellular)
   Genes: LMOSLCC2482_0143
   KEGG R02323

17. N-Ribosylnicotinamide:orthophosphate ribosyltransferase (MNXR4360_i), EC 2.4.2.1
   H(+) + nicotinamide + alpha-D-ribose 1-phosphate(2-) ⇌ beta-nicotinamide D-riboside + phosphate  (intracellular)
   Genes: LMOSLCC2482_1918 or LMOSLCC2482_2016
   KEGG R02294